Pathway: Glycine, serine and threonine metabolism - Alteromonas mediterranea MED64
KEGG pathway amag00260
Organism: Alteromonas mediterranea MED64 (Prokaryotes > Bacteria > other Gammaproteobacteria > Alteromonas)
Projected from a reference pathway through KEGG orthologs, so not all of it need apply to this organism.
Class: Metabolism > Amino acid metabolism

[Threonine biosynthesis, aspartate => homoserine => threonine (module M00018, complete in this genome)]
1) L-Aspartate => 4-Phospho-L-aspartate. ATP + L-Aspartate <=> ADP + 4-Phospho-L-aspartate (R00480, EC 2.7.2.4). Catalysed by aspartate kinase: I533_03495; bifunctional aspartokinase / homoserine dehydrogenase 1: thrA (I533_14540).
2) 4-Phospho-L-aspartate => L-Aspartate 4-semialdehyde. L-Aspartate 4-semialdehyde + Orthophosphate + NADP+ <=> 4-Phospho-L-aspartate + NADPH + H+ (R02291, EC 1.2.1.11). Catalysed by aspartate-semialdehyde dehydrogenase: I533_06635, I533_11905.
3) L-Aspartate 4-semialdehyde <=> L-Homoserine. L-Homoserine + NAD+ <=> L-Aspartate 4-semialdehyde + NADH + H+ (R01773, EC 1.1.1.3). Catalysed by bifunctional aspartokinase / homoserine dehydrogenase 1: thrA. Alternatively: L-Homoserine + NADP+ <=> L-Aspartate 4-semialdehyde + NADPH + H+ (R01775, EC 1.1.1.3). Catalysed by bifunctional aspartokinase / homoserine dehydrogenase 1: thrA.
4) L-Homoserine => O-Phospho-L-homoserine. ATP + L-Homoserine <=> ADP + O-Phospho-L-homoserine (R01771, EC 2.7.1.39). Catalysed by homoserine kinase: I533_14535.
5) O-Phospho-L-homoserine => L-Threonine. O-Phospho-L-homoserine + H2O <=> L-Threonine + Orthophosphate (R01466, EC 4.2.3.1). Catalysed by threonine synthase: I533_14530.

[Serine biosynthesis, glycerate-3P => serine (module M00020, complete in this genome)]
1) 3-Phospho-D-glycerate <=> 3-Phosphonooxypyruvate. 3-Phospho-D-glycerate + NAD+ <=> 3-Phosphonooxypyruvate + NADH + H+ (R01513, EC 1.1.1.95). Catalysed by D-3-phosphoglycerate dehydrogenase / 2-oxoglutarate reductase: I533_14055.
2) 3-Phosphonooxypyruvate <=> O-Phospho-L-serine. O-Phospho-L-serine + 2-Oxoglutarate <=> 3-Phosphonooxypyruvate + L-Glutamate (R04173, EC 2.6.1.52). Catalysed by phosphoserine aminotransferase: I533_10430.
3) O-Phospho-L-serine => L-Serine. O-Phospho-L-serine + H2O <=> L-Serine + Orthophosphate (R00582, EC 3.1.3.3). Catalysed by phosphoserine phosphatase: I533_12610.

[Betaine biosynthesis, choline => betaine (module M00555, complete in this genome)]
1) Choline => Betaine aldehyde. Choline + Acceptor <=> Betaine aldehyde + Reduced acceptor (R01025, EC 1.1.99.1). Catalysed by choline dehydrogenase: I533_13555.
2) Betaine aldehyde => Betaine. Betaine aldehyde + NAD+ + H2O <=> Betaine + NADH + 2 H+ (R02565, EC 1.2.1.8). Catalysed by betaine-aldehyde dehydrogenase: I533_13550. Alternatively: Betaine aldehyde + NADP+ + H2O <=> Betaine + NADPH + 2 H+ (R02566, EC 1.2.1.8). Catalysed by betaine-aldehyde dehydrogenase: I533_13550.

[Glycine cleavage system (module M00621, complete in this genome)]
1) Glycine + Lipoylprotein <=> [Protein]-S8-aminomethyldihydrolipoyllysine + CO2 (R03425, EC 1.4.4.2). Catalysed by glycine cleavage system P protein (glycine dehydrogenase): I533_13955.
2) [Protein]-S8-aminomethyldihydrolipoyllysine + Tetrahydrofolate <=> Dihydrolipoylprotein + 5,10-Methylenetetrahydrofolate + Ammonia (R04125, EC 2.1.2.10). Catalysed by glycine cleavage system T protein (aminomethyltransferase): gcvT (I533_13965).
3) Dihydrolipoylprotein => Lipoylprotein. Dihydrolipoylprotein + NAD+ <=> Lipoylprotein + NADH + H+ (R03815, EC 1.8.1.4). Catalysed by dihydrolipoyl dehydrogenase: I533_14105.
4) From the substrate of step 2: Glycine + Tetrahydrofolate => Ammonia + 5,10-Methylenetetrahydrofolate. Glycine + Tetrahydrofolate + NAD+ <=> 5,10-Methylenetetrahydrofolate + Ammonia + CO2 + NADH + H+ (R01221, EC 1.4.1.27). Catalysed by glycine cleavage system P protein (glycine dehydrogenase): I533_13955; dihydrolipoyl dehydrogenase: I533_14105; glycine cleavage system T protein (aminomethyltransferase): gcvT; glycine cleavage system H protein: I533_13960.

[Further reactions]
  Glycine <=> L-Serine. 5,10-Methylenetetrahydrofolate + Glycine + H2O <=> Tetrahydrofolate + L-Serine (R00945, EC 2.1.2.1). Catalysed by glycine hydroxymethyltransferase: glyA (I533_12580).
  L-Serine => Pyruvate. L-Serine <=> Pyruvate + Ammonia (R00220, EC 4.3.1.17, 4.3.1.19). Catalysed by L-serine dehydratase: I533_09830; threonine dehydratase: I533_16050, I533_18865.
  Glycine <=> L-2-Amino-3-oxobutanoic acid. Acetyl-CoA + Glycine <=> CoA + L-2-Amino-3-oxobutanoic acid (R00371, EC 2.3.1.29). Catalysed by glycine C-acetyltransferase: I533_00300.
  Glycine <=> Glyoxylate. Glycine + 2-Oxoglutarate <=> Glyoxylate + L-Glutamate (R00372, EC 2.6.1.44). Catalysed by alanine-glyoxylate transaminase / serine-glyoxylate transaminase / serine-pyruvate transaminase: I533_09900.
  L-Threonine => 2-Oxobutanoate. L-Threonine <=> 2-Oxobutanoate + Ammonia (R00996, EC 4.3.1.19). Catalysed by threonine dehydratase: I533_16050, I533_18865.
  L-Threonine => L-2-Amino-3-oxobutanoic acid. L-Threonine + NAD+ <=> L-2-Amino-3-oxobutanoic acid + NADH + H+ (R01465, EC 1.1.1.103). Catalysed by threonine 3-dehydrogenase: tdh (I533_00305).
  L-Serine <=> Hydroxypyruvate. L-Serine + Pyruvate <=> Hydroxypyruvate + L-Alanine (R00585, EC 2.6.1.51). Catalysed by alanine-glyoxylate transaminase / serine-glyoxylate transaminase / serine-pyruvate transaminase: I533_09900.
  L-Serine <=> Glycine. L-Serine + Glyoxylate <=> Hydroxypyruvate + Glycine (R00588, EC 2.6.1.45). Catalysed by alanine-glyoxylate transaminase / serine-glyoxylate transaminase / serine-pyruvate transaminase: I533_09900.
  L-Serine <=> D-Serine (R00589, EC 5.1.1.10). Catalysed by amino-acid racemase: I533_18780.
  L-Serine => Phosphatidylserine. CDP-diacylglycerol + L-Serine <=> CMP + Phosphatidylserine (R01800, EC 2.7.8.8). Catalysed by CDP-diacylglycerol---serine O-phosphatidyltransferase: I533_12430.
  L-Serine => L-Tryptophan. L-Serine + Indoleglycerol phosphate <=> L-Tryptophan + D-Glyceraldehyde 3-phosphate + H2O (R02722, EC 4.2.1.20). Catalysed by tryptophan synthase alpha chain: I533_06900; tryptophan synthase beta chain: I533_06905.
  D-Glycerate <=> Hydroxypyruvate. D-Glycerate + NAD+ <=> Hydroxypyruvate + NADH + H+ (R01388, EC 1.1.1.29). Catalysed by glycerate dehydrogenase: I533_18935.
  D-Glycerate => 3-Phospho-D-glycerate. ATP + D-Glycerate <=> ADP + 3-Phospho-D-glycerate (R01514, EC 2.7.1.31). Catalysed by D-glycerate 3-kinase: I533_10595.
  2-Phospho-D-glycerate <=> 3-Phospho-D-glycerate (R01518, EC 5.4.2.11). Catalysed by 2,3-bisphosphoglycerate-dependent phosphoglycerate mutase: I533_01905.

[Modules complete in this genome]
  Serine biosynthesis, glycerate-3P => serine (M00020)
  Threonine biosynthesis, aspartate => homoserine => threonine (M00018)
  Betaine biosynthesis, choline => betaine (M00555)
  Glycine cleavage system (M00621)
